Peptide metabolism in Escherichia coli KTE154
Subsystem of AGORA2 Escherichia coli KTE154, a genome-scale metabolic model of Escherichia coli KTE154, version 2.01. It holds 18 reactions and 10 genes.

- L-alanyl-L-aspartate + H2O <-> L-alanine + L-aspartate in the cytosol. Hydrolysis of L-alanyl-L-aspartate (EC 3.4.11.23), encoded by (WP_001018194.1 or A317_RS14055) or A317_RS12180 or A317_RS01970 or A317_RS18085 or A317_RS14525 or A317_RS17550 or (WP_000133591.1 or A317_RS02685) or (A317_RS12750 or A317_RS17550).
- L-alanyl-L-glutamine + H2O <-> L-alanine + L-glutamine in the cytosol. Hydrolysis of L-alanyl-L-glutamine (EC 3.4.11.23), encoded by (A317_RS14055 or WP_001018194.1) or A317_RS12180 or A317_RS01970 or A317_RS18085 or A317_RS14525 or A317_RS17550 or (A317_RS02685 or WP_000133591.1) or (A317_RS17550 or A317_RS12750).
- L-alanyl-L-glutamate + H2O <-> L-alanine + L-glutamate in the cytosol. Hydrolysis of L-alanyl-L-glutamate (EC 3.4.11.23), encoded by (A317_RS14055 or WP_001018194.1) or A317_RS12180 or A317_RS01970 or A317_RS18085 or A317_RS14525 or A317_RS17550 or (A317_RS02685 or WP_000133591.1) or (A317_RS17550 or A317_RS12750).
- L-alanylglycine + H2O <-> L-alanine + Glycine in the cytosol. Hydrolysis of L-alanylglycine (EC 3.4.11.23), encoded by (WP_001018194.1 or A317_RS14055) or A317_RS12180 or A317_RS01970 or A317_RS18085 or A317_RS14525 or A317_RS17550 or (WP_000133591.1 or A317_RS02685) or (A317_RS12750 or A317_RS17550).
- L-alanyl-L-histidine + H2O <-> L-alanine + L-histidine in the cytosol. Hydrolysis of L-alanyl-L-histidine (EC 3.4.11.23), encoded by (A317_RS14055 or WP_001018194.1) or A317_RS12180 or A317_RS01970 or A317_RS18085 or A317_RS14525 or A317_RS17550 or (WP_000133591.1 or A317_RS02685) or (A317_RS17550 or A317_RS12750).
- L-alanyl-L-leucine + H2O <-> L-alanine + L-leucine in the cytosol. Hydrolysis of L-alanyl-L-leucine (EC 3.4.11.23), encoded by (WP_001018194.1 or A317_RS14055) or A317_RS12180 or A317_RS01970 or A317_RS18085 or A317_RS14525 or A317_RS17550 or (A317_RS02685 or WP_000133591.1) or (A317_RS17550 or A317_RS12750).
- L-alanyl-L-threonine + H2O <-> L-alanine + L-threonine in the cytosol. Hydrolysis of L-alanyl-L-threonine (EC 3.4.11.23), encoded by (WP_001018194.1 or A317_RS14055) or A317_RS12180 or A317_RS01970 or A317_RS18085 or A317_RS14525 or A317_RS17550 or (WP_000133591.1 or A317_RS02685) or (A317_RS17550 or A317_RS12750).
- H2O + L-methionyl-L-alanine <-> L-alanine + L-methionine in the cytosol. Hydrolysis of L-methionyl-L-alanine (EC 3.4.11.23), encoded by (WP_001018194.1 or A317_RS14055) or A317_RS12180 or A317_RS01970 or A317_RS18085 or A317_RS14525 or A317_RS17550 or (A317_RS02685 or WP_000133591.1) or (A317_RS17550 or A317_RS12750).
- Glycyl-L-methionine + H2O <-> Glycine + L-methionine in the cytosol. Hydrolysis of Glycyl-L-methionine (EC 3.4.11.23), encoded by (WP_001018194.1 or A317_RS14055) or A317_RS12180 or A317_RS01970 or A317_RS18085 or A317_RS14525 or A317_RS17550 or (A317_RS02685 or WP_000133591.1) or (A317_RS17550 or A317_RS12750).
- Glycyl-L-asparagine + H2O <-> L-asparagine + Glycine in the cytosol. Hydrolysis of Glycyl-L-asparagine (EC 3.4.11.23), encoded by (A317_RS14055 or WP_001018194.1) or A317_RS12180 or A317_RS01970 or A317_RS18085 or A317_RS14525 or A317_RS17550 or (A317_RS02685 or WP_000133591.1) or (A317_RS17550 or A317_RS12750).
- Glycyl-L-aspartate + H2O <-> L-aspartate + Glycine in the cytosol. Hydrolysis of Glycyl-L-aspartate (EC 3.4.11.23), encoded by (A317_RS14055 or WP_001018194.1) or A317_RS12180 or A317_RS01970 or A317_RS18085 or A317_RS14525 or A317_RS17550 or (WP_000133591.1 or A317_RS02685) or (A317_RS12750 or A317_RS17550).
- Glycyl-L-glutamine + H2O <-> L-glutamine + Glycine in the cytosol. Hydrolysis of Glycyl-L-glutamine (EC 3.4.11.23), encoded by (WP_001018194.1 or A317_RS14055) or A317_RS12180 or A317_RS01970 or A317_RS18085 or A317_RS14525 or A317_RS17550 or (A317_RS02685 or WP_000133591.1) or (A317_RS12750 or A317_RS17550).
- Glycyl-L-glutamate + H2O <-> L-glutamate + Glycine in the cytosol. Hydrolysis of Glycyl-L-glutamate (EC 3.4.11.23), encoded by (A317_RS14055 or WP_001018194.1) or A317_RS12180 or A317_RS01970 or A317_RS18085 or A317_RS14525 or A317_RS17550 or (WP_000133591.1 or A317_RS02685) or (A317_RS17550 or A317_RS12750).
- Glycylleucine + H2O <-> Glycine + L-leucine in the cytosol. Hydrolysis of Glycylleucine (EC 3.4.11.2), encoded by (WP_001018194.1 or A317_RS14055) or A317_RS12180 or A317_RS01970 or A317_RS18085 or A317_RS14525 or A317_RS17550 or (WP_000133591.1 or A317_RS02685) or (A317_RS12750 or A317_RS17550).
- Glycylphenylalanine + H2O <-> Glycine + L-phenylalanine in the cytosol. Hydrolysis of Glycylphenylalanine (EC 3.4.11.2), encoded by (A317_RS14055 or WP_001018194.1) or A317_RS12180 or A317_RS01970 or A317_RS18085 or A317_RS14525 or A317_RS17550 or (A317_RS02685 or WP_000133591.1) or (A317_RS17550 or A317_RS12750).
- Glycylproline + H2O <-> Glycine + L-proline in the cytosol. Hydrolysis of Prolylglycine (EC 3.4.13.18), encoded by (WP_001018194.1 or A317_RS14055) or A317_RS12180 or A317_RS01970 or A317_RS18085 or A317_RS14525 or A317_RS17550 or (WP_000133591.1 or A317_RS02685) or (A317_RS17550 or A317_RS12750).
- Glycyl-L-tyrosine + H2O <-> Glycine + L-tyrosine in the cytosol. Hydrolysis of Glycyl-L-tyrosine (EC 3.4.11.23), encoded by (A317_RS14055 or WP_001018194.1) or A317_RS12180 or A317_RS01970 or A317_RS18085 or A317_RS14525 or A317_RS17550 or (A317_RS02685 or WP_000133591.1) or (A317_RS17550 or A317_RS12750).
- Gly-Cys + H2O -> L-cysteine + Glycine in the cytosol. Gly-Cys aminopeptidase, encoded by (A317_RS14055 or WP_001018194.1) or A317_RS12180 or A317_RS01970 or A317_RS18085 or A317_RS14525 or A317_RS17550 or (WP_000133591.1 or A317_RS02685) or (A317_RS12750 or A317_RS17550).

Genes: WP_001018194.1, A317_RS14055, A317_RS12180, A317_RS01970, A317_RS18085, A317_RS14525, A317_RS17550, WP_000133591.1, A317_RS02685, A317_RS12750